AGORA2 Kocuria rhizophila DC2201: Nucleotide salvage pathway
Organism: Kocuria rhizophila DC2201
4 reactions and 5 genes.
Reactions are grouped by the subsystem they have in other AGORA2 strains.

1. Adenine Phosphoribosyltransferase, EC 2.4.2.7, 2.4.2.8
   Adenine + 5-Phospho-alpha-D-ribose 1-diphosphate -> AMP + Diphosphate  (cytoplasm)
   Genes: g.1142.peg.128

2. Guanine Phosphoribosyltransferase, EC 2.4.2.22, 2.4.2.7, 2.4.2.8
   Guanine + 5-Phospho-alpha-D-ribose 1-diphosphate -> GMP + Diphosphate  (cytoplasm)
   Genes: g.1142.peg.1827 or g.1142.peg.311

3. Hypoxanthine Phosphoribosyltransferase (Hypoxanthine), EC 2.4.2.8
   Hypoxanthine + 5-Phospho-alpha-D-ribose 1-diphosphate -> IMP + Diphosphate  (cytoplasm)
   Genes: g.1142.peg.1827

4. uracil phosphoribosyltransferase, EC 2.4.2.9
   5-Phospho-alpha-D-ribose 1-diphosphate + uracil -> Diphosphate + UMP  (cytoplasm)
   Genes: (g.1142.peg.1706 or g.1142.peg.202) and g.1142.peg.202

Genes: g.1142.peg.128, g.1142.peg.1827, g.1142.peg.311, g.1142.peg.1706, g.1142.peg.202